One subsystem of 673548.0 (lanl/friendlyNets), a genome-scale metabolic model of Comamonas terrae: 12 reactions and 10 genes.
The model file names no subsystems; reactions are grouped by the subsystem or pathway that their identifiers have in BiGG, VMH, KEGG or MetaCyc, so a group may be only a fragment of its pathway.

- Solanesyl diphosphate + 4-Hydroxybenzoate => Nonaprenyl-4-hydroxybenzoate + PPi + H+ in the cytosol. solanesyl-diphosphate:4-hydroxybenzoate nonaprenyltransferase (EC 2.5.1.39), encoded by ubiA [WP_066475597.1].
- 2-Oxoglutarate + L-Tyrosine <=> L-Glutamate + p-hydroxyphenylpyruvate in the cytosol. L-Tyrosine:2-oxoglutarate aminotransferase (EC 2.6.1.1, 2.6.1.5, 2.6.1.57), encoded by hisC [WP_066473496.1] or Cte04_RS17635 [WP_066481441.1] or Cte04_RS17635 [WP_066481441.1] or Cte04_RS01720 [WP_066470716.1] or Cte04_RS17635 [WP_066481441.1] or Cte04_RS00590 [WP_066470060.1] or WP_066477996.1 or WP_176573166.1 or Cte04_RS17635 [WP_066481441.1].
- O2 + p-hydroxyphenylpyruvate => Homogentisate + CO2 in the cytosol. 4-Hydroxyphenylpyruvate:oxygen oxidoreductase (hydroxylating,decarboxylating) (EC 1.13.11.27), encoded by hppD [WP_066475926.1].
- 2-Octaprenyl-3-methyl-6-methoxy-1,4-benzoquinone + NADPH + O2 + H+ => H2O + NADP + 2-Octaprenyl-3-methyl-5-hydroxy-6-methoxy-1,4-benzoquinone in the cytosol. 2-Octaprenyl-3-methyl-6-methoxy-1,4-benzoquinone ,NADPH2:oxygen oxidoreductase (EC 1.14.13.-), encoded by Cte04_RS11745 [WP_174522917.1].
- 2-Octaprenyl-3-methyl-5-hydroxy-6-methoxy-1,4-benzoquinone + S-Adenosyl-L-methionine <=> S-Adenosyl-homocysteine + H+ + Ubiquinone-8 in the cytosol. 3-demethylubiquinone-9 3-o-methyltransferase (EC 2.1.1.64), encoded by ubiG [WP_066482505.1] or ubiG [WP_066482505.1].
- 2-Octaprenyl-6-hydroxyphenol + S-Adenosyl-L-methionine <=> 2-Octaprenyl-6-methoxyphenol + S-Adenosyl-homocysteine + H+ in the cytosol. S-adenosyl-L-methionine:3-(all-trans-octaprenyl)benzene-1,2-diol 2-O-methyltransferase (EC 2.1.1.222), encoded by ubiG [WP_066482505.1] or ubiG [WP_066482505.1].
- Farnesylfarnesylgeraniol + 4-Hydroxybenzoate => 3-Octaprenyl-4-hydroxybenzoate + PPi + H+ in the cytosol. all-trans-octaprenyl-diphosphate:4-hydroxybenzoate 3-octaprenyltransferase (EC 2.5.1.-, 2.5.1.39), encoded by ubiA [WP_066475597.1].
- Chorismate => Isochorismate in the cytosol. Chorismate hydroxymutase (EC 5.4.4.2, 5.4.99.6), no gene assigned.
- 2-Oxoglutarate + H+ + Isochorismate => CO2 + 2-Succinyl-5-enolpyruvyl-6-hydroxy-3-cyclohexene-1-carboxylate in the cytosol. 2-succinyl-5-enolpyruvyl-6-hydroxy-3-cyclohexene-1-carboxylate synthase (EC 2.2.1.9), no gene assigned.
- 2-Succinyl-5-enolpyruvyl-6-hydroxy-3-cyclohexene-1-carboxylate => SHCHC + Pyruvate in the cytosol. 2-succinyl-6-hydroxy-2,4-cyclohexadiene-1-carboxylate synthase (EC 4.2.99.20), no gene assigned.
- SHCHC => H2O + Succinylbenzoate in the cytosol. (1R,6R)-6-hydroxy-2-succinylcyclohexa-2,4-diene-1-carboxylate hydrolyase (2-succinylbenzoate-forming) (EC 4.2.1.113), no gene assigned.
- Succinylbenzoate + ATP + CoA => PPi + AMP + H+ + Succinylbenzoyl-CoA in the cytosol. O-Succinylbenzoate:CoA ligase (AMP-forming) (EC 6.2.1.26), no gene assigned.

Genes: ubiG, ubiA, hisC, Cte04_RS17635, Cte04_RS01720, Cte04_RS00590, WP_066477996.1, WP_176573166.1, Cte04_RS11745, hppD

Subsystem: Ubiquinone and other terpenoid-quinone biosynthesis